Path2Models BMID000000142663: Glycerophospholipid metabolism
Organism: Glaciecola psychrophila 170
26 reactions and 19 genes.
The model assigns no subsystems; reactions are grouped by the KEGG pathway of their KEGG reaction, so a group may be only a fragment of its pathway. Arrows are two-way because the pipeline did not curate directions.

1. CDP-diacylglycerol:L-serine 3-phosphatidyltransferase, EC 2.7.8.8
   H(+) + CMP + 3-sn-phosphatidyl-L-serine <-> a CDP-diacylglycerol + L-serine  (intracellular)
   Genes: C427_3835
   KEGG R01800

2. CTP:phosphatidate cytidyltransferase, EC 2.7.7.41
   H(+) + diphosphate(3-) + a CDP-diacylglycerol <-> H(+) + a 1,2-diacylglycerol-3-phosphate + CTP(3-)  (intracellular)
   Genes: C427_4099 or C427_4100
   KEGG R01799

3. acyl-CoA:1-acyl-sn-glycerol-3-phosphate 2-O-acyltransferase, EC 2.3.1.51
   a 1,2-diacylglycerol-3-phosphate + CoA <-> 1-acyl-sn-glycerol 3-phosphate + acyl-CoA  (intracellular)
   Genes: C427_1351
   KEGG R02241

4. acyl-CoA:sn-glycerol-3-phosphate 1-O-acyltransferase, EC 2.3.1.15
   CoA + 1-acyl-sn-glycerol 3-phosphate <-> acyl-CoA + sn-glycerol 3-phosphate(2-)  (intracellular)
   Genes: C427_1009 or C427_2803 or C427_5402
   KEGG R00851

5. sn-Glycero-3-phosphoethanolamine glycerophosphohydrolase, EC 3.1.4.2, 3.1.4.46
   H2O + sn-glycero-3-phosphoethanolamine zwitterion <-> H(+) + ethanolamine + sn-glycerol 3-phosphate(2-)  (intracellular)
   Genes: C427_1798 or C427_4488
   KEGG R01470

6. L-1-phosphatidylethanolamine:L-serine phosphatidyltransferase, EC 2.7.8.29
   ethanolamine + 3-sn-phosphatidyl-L-serine <-> sn-glycero-3-phosphoethanolamine zwitterion + L-serine  (intracellular)
   Genes: C427_4486 or C427_4812
   KEGG R07376

7. Phosphatidylethanolamine 2-acylhydrolase, EC 3.1.1.4
   H2O + sn-glycero-3-phosphoethanolamine zwitterion <-> H(+) + fatty acid anion + 1-acyl-sn-glycero-3-phosphoethanolamine  (intracellular)
   Genes: C427_0773
   KEGG R02053

8. Phosphatidylcholine 1-acylhydrolase, EC 3.1.1.32
   H(+) + 2-acylglycerophosphocholine + fatty acid anion <-> H(+) + a 1,2-diacyl-sn-glycero-3-phosphocholine + H2O  (intracellular)
   Genes: C427_0773
   KEGG R01314, R01316

9. Phosphatidylcholine 2-acylhydrolase, EC 3.1.1.4
   H(+) + fatty acid anion + 1-acylglycerophosphocholine <-> H(+) + a 1,2-diacyl-sn-glycero-3-phosphocholine + H2O  (intracellular)
   Genes: C427_0773
   KEGG R01313, R01315

10. Phosphatidylserine 1-acylhydrolase, EC 3.1.1.32
   H2O + 3-sn-phosphatidyl-L-serine <-> 2-acyl-sn-glycero-3-phosphoserine + fatty acid anion  (intracellular)
   Genes: C427_0773
   KEGG R04034

11. Phosphatidylethanolamine 1-acylhydrolase, EC 3.1.1.32
   H2O + sn-glycero-3-phosphoethanolamine zwitterion <-> H(+) + fatty acid anion + 2-acyl-sn-glycero-3-phosphoethanolamine  (intracellular)
   Genes: C427_0773
   KEGG R02054

12. 1-Acyl-sn-glycero-3-phosphoethanolamine aldehydohydrolase, EC 3.1.1.5
   H2O + 1-acyl-sn-glycero-3-phosphoethanolamine <-> H(+) + sn-glycero-3-phosphoethanolamine zwitterion + fatty acid anion  (intracellular)
   Genes: C427_4530
   KEGG R03416

13. L-2-Lysophosphatidylethanolamine aldehydohydrolase, EC 3.1.1.5
   H2O + 2-acyl-sn-glycero-3-phosphoethanolamine <-> sn-glycero-3-phosphoethanolamine zwitterion + fatty acid anion  (intracellular)
   Genes: C427_4530
   KEGG R03417

14. R02744, EC 3.1.1.5
   H2O + 2-acylglycerophosphocholine <-> H(+) + L-alpha-glycerophosphocholine + fatty acid anion  (intracellular)
   Genes: C427_4530
   KEGG R02744, R02747

15. 1-Acyl-sn-glycero-3-phosphocholine acylhydrolase, EC 3.1.1.4, 3.1.1.5
   H2O + 1-acylglycerophosphocholine <-> L-alpha-glycerophosphocholine + fatty acid anion  (intracellular)
   Genes: C427_4530
   KEGG R02746, R07291

16. sn-Glycero-3-phosphocholine glycerophosphohydrolase, EC 3.1.4.2, 3.1.4.46
   H2O + L-alpha-glycerophosphocholine <-> H(+) + sn-glycerol 3-phosphate(2-) + choline  (intracellular)
   Genes: C427_1798 or C427_4488
   KEGG R01030

17. sn-Glycerol-3-phosphate:NAD+ 2-oxidoreductase, EC 1.1.1.261, 1.1.1.8, 1.1.1.94
   H(+) + NADH(2-) + glycerone phosphate <-> sn-glycerol 3-phosphate(2-) + NAD(+)  (intracellular)
   Genes: C427_4497
   KEGG R00842

18. sn-Glycerol-3-phosphate:NADP+ 2-oxidoreductase, EC 1.1.1.261, 1.1.1.94
   H(+) + NADPH + glycerone phosphate <-> NADP(+) + sn-glycerol 3-phosphate(2-)  (intracellular)
   Genes: C427_4497
   KEGG R00844

19. sn-Glycerol-3-phosphate:(acceptor) 2-oxidoreductase, EC 1.1.5.3, 1.1.99.5
   H(+) + sn-glycerol 3-phosphate(2-) + FAD <-> H(+) + FADH2 + glycerone phosphate  (intracellular)
   Genes: C427_1133
   KEGG R00848

20. Phosphatidylglycerophosphate phosphohydrolase, EC 3.1.3.27
   H2O + 3-(3-sn-phosphatidyl)-sn-glycerol 1-phosphate <-> sn-glycerol 3-phosphate(2-) + phosphate  (intracellular)
   Genes: C427_3873
   KEGG R02029

21. CDP-diacylglycerol:phosphatidylglycerol 3-phosphatidyltransferase, EC 2.7.8.-, 2.7.8.5
   H(+) + CMP + a cardiolipin <-> a CDP-diacylglycerol + sn-glycerol 3-phosphate(2-)  (intracellular)
   Genes: C427_2870
   KEGG R02030

22. R07390, EC 2.7.8.-
   alditol + a cardiolipin <-> 2 sn-glycerol 3-phosphate(2-)  (intracellular)
   Genes: C427_2870
   KEGG R07390

23. Phsophatidyl-L-serine carboxy-lyase, EC 4.1.1.65
   H(+) + 3-sn-phosphatidyl-L-serine <-> CO(2) + sn-glycero-3-phosphoethanolamine zwitterion  (intracellular)
   Genes: C427_4486 or C427_4812
   KEGG R02055

24. ATP:1,2-diacylglycerol 3-phosphotransferase, EC 2.7.1.107
   H(+) + a 1,2-diacylglycerol-3-phosphate + ADP <-> ATP + 1,2-diacyl-sn-glycerol  (intracellular)
   Genes: C427_1746 or C427_2884
   KEGG R02240

25. 1,2-diacyl-sn-glycerol 3-phosphate phosphohydrolase, EC 3.1.3.4, 3.1.3.81
   1,2-diacyl-sn-glycerol + phosphate <-> a 1,2-diacylglycerol-3-phosphate + H2O  (intracellular)
   Genes: C427_1746 or C427_2884
   KEGG R02239

26. CTP:1,2-diacyl-sn-glycerol 3-phosphotransferase, EC 2.7.1.174
   H(+) + a 1,2-diacylglycerol-3-phosphate + CDP <-> 1,2-diacyl-sn-glycerol + CTP(3-)  (intracellular)
   Genes: C427_1746 or C427_2884
   KEGG R09944

Genes: C427_3835, C427_1351, C427_1009, C427_2803, C427_5402, C427_1746, C427_2884, C427_0773, C427_1798, C427_4488, C427_4497, C427_1133, C427_3873, C427_4530, C427_4099, C427_4100, C427_4486, C427_4812, C427_2870